De Novo Triacylglycerol Biosynthesis TG(15:0/18:4(6Z,9Z,12Z,15Z)/20:0) (SMP0095933, PW096956)

Organism: Drosophila melanogaster
Category: Metabolite Pathway / Metabolic

Summary
A triglyceride (TG, triacylglycerol, TAG, or triacylglyceride) is an ester derived from glycerol and three fatty acids. Triglycerides are the main constituents of body fat in humans and other animals, as well as vegetable fat (Wikipedia). De novo biosynthesis of triglycerides is also known as the phosphatidic acid pathway. All membrane-localized enzymes are coloured dark green in the image. First, dihydroxyacetone phosphate (or glycerone phosphate) from glycolysis is used by the cytoplasmic enzyme glycerol-3-phosphate dehydrogenase [NAD(+)] to synthesize sn-glycerol 3-phosphate. Second, the mitochondrial outer membrane enzyme glycerol-3-phosphate acyltransferase esterifies an acyl-group to the sn-1 position of sn-glycerol 3-phosphate to form 1-acyl-sn-glycerol 3-phosphate (lysophosphatidic acid or LPA). The next three steps are localized to the endoplasmic reticulum membrane. The enzyme 1-acyl-sn-glycerol-3-phosphate acyltransferase converts LPA into phosphatidic acid (1,2-diacyl-sn-glycerol 3-phosphate) by esterifying an acyl-group to the sn-2 position of the glycerol backbone. Next, phosphatidate phosphatase catalyzes the conversion of phosphatidic acid into diacylglycerol. Last, the enzyme diacylglycerol O-acyltransferase synthesizes triacylglycerol from diacylglycerol and a fatty acyl-CoA.

Proteins
Putative phosphatidate phosphatase (wun, Q9V576); BcDNA.GH07066 (mino, Q9Y137); O-acyltransferase (CG8112, Q8MYW9); 1-acyl-sn-glycerol-3-phosphate acyltransferase (Agpat1, Q9VYJ4); Glycerol-3-phosphate dehydrogenase [NAD(+)], cytoplasmic (Gpdh, Q9VML0)

Metabolites
Coenzyme A; DG(15:0/18:4(6Z,9Z,12Z,15Z)/0:0); Dihydroxyacetone phosphate; Eicosanoyl-CoA; Glycerol 3-phosphate; Hydrogen Ion; LPA(15:0/0:0); NAD; NADH; PA(15:0/18:4(6Z,9Z,12Z,15Z)); Pentadecanoyl-CoA; Phosphate; Stearidonoyl-CoA; TG(15:0/18:4(6Z,9Z,12Z,15Z)/20:0); Water

Steps
1. NADH + Dihydroxyacetone phosphate + Hydrogen Ion => NAD + Glycerol 3-phosphate; catalysed by Glycerol-3-phosphate dehydrogenase [NAD(+)], cytoplasmic (Gpdh)
2. Pentadecanoyl-CoA + Glycerol 3-phosphate => Coenzyme A + LPA(15:0/0:0); catalysed by BcDNA.GH07066 (mino)
3. Transport: LPA(15:0/0:0) [Mitochondrial Outer Membrane] => LPA(15:0/0:0) [Endoplasmic Reticulum Membrane]
4. LPA(15:0/0:0) + Stearidonoyl-CoA => Coenzyme A + PA(15:0/18:4(6Z,9Z,12Z,15Z)); catalysed by 1-acyl-sn-glycerol-3-phosphate acyltransferase (Agpat1)
5. Water + PA(15:0/18:4(6Z,9Z,12Z,15Z)) => DG(15:0/18:4(6Z,9Z,12Z,15Z)/0:0) + Phosphate; catalysed by Phosphatidate phosphatase (wun)
6. Eicosanoyl-CoA + DG(15:0/18:4(6Z,9Z,12Z,15Z)/0:0) => Coenzyme A + TG(15:0/18:4(6Z,9Z,12Z,15Z)/20:0); catalysed by O-acyltransferase (CG8112)

Linked pathways
Glycolysis via Dihydroxyacetone phosphate

References
PMID 8944226, PMID 21676256, PMID 21985965, PMID 10731132, PMID 12537568, PMID 12537572, PMID 8985246